SA_USA300_FPR3757 (anauntaroiu/data-integration-project): Folate Metabolism
Organism: Staphylococcus aureus subsp. aureus USA300
10 reactions and 9 genes.
The model file names no subsystems; reactions are grouped by the subsystem or pathway that their identifiers have in BiGG, VMH, KEGG or MetaCyc, so a group may be only a fragment of its pathway.

- 5,10-Methylenetetrahydrofolate + NADP+ <-> 5,10-Methenyltetrahydrofolate + NADPH in the cytoplasm. methylenetetrahydrofolate dehydrogenase (NADP) (EC 1.5.1.5), encoded by SAUSA300_0965.
- H2O + 5,10-Methenyltetrahydrofolate <-> 10-Formyltetrahydrofolate + H+ in the cytoplasm. methenyltetrahydrofolate cyclohydrolase (EC 1.5.1.15, 3.5.4.9), encoded by SAUSA300_0965 or SAUSA300_1678.
- H+ + 5,10-Methylenetetrahydrofolate + NADPH -> 5-Methyltetrahydrofolate + NADP+ in the cytoplasm. 5,10-methylenetetrahydrofolatereductase (NADPH) (EC 1.5.1.20), encoded by None.
- ATP + Formate + 5,6,7,8-Tetrahydrofolate -> 10-Formyltetrahydrofolate + ADP + Phosphate in the cytoplasm. formate-tetrahydrofolate ligase, encoded by SAUSA300_1678.
- 2-Amino-4-hydroxy-6-(erythro-1,2,3-trihydroxypropyl)dihydropteridine triphosphate + 3 H2O -> Dihydroneopterin + 3 H+ + 3 Phosphate in the cytoplasm. alkaline phosphatase (Dihydroneopterin) (EC 3.1.3.1), encoded by SAUSA300_2561.
- Dihydroneopterin <-> 6-hydroxymethyl dihydropterin + Glycolaldehyde in the cytoplasm. dihydroneopterin aldolase, encoded by SAUSA300_0493.
- Glycolaldehyde + H2O + NAD+ -> Glycolate + 2 H+ + NADH in the cytoplasm. Glycolaldehyde dehydrogenase (EC 1.2.1.21), encoded by SAUSA300_1901 or SAUSA300_2076.
- 7,8-Dihydrofolate + NADP+ <-> Folate + H+ + NADPH in the cytoplasm. folate reductase (EC 1.5.1.3), encoded by SAUSA300_1319.
- ATP + L-Glutamate + 5,6,7,8-Tetrahydrofolate -> ADP + H+ + Phosphate + Tetrahydrofolyl-[Glu](2) in the cytoplasm. Tetrahydrofolate:L-glutamate gamma-ligase (ADP-forming) (EC 6.3.2.17), encoded by None.
- 5-Formyltetrahydrofolate + ATP -> ADP + 5,10-Methenyltetrahydrofolate + Phosphate in the cytoplasm. 5-formethyltetrahydrofolate cyclo-ligase (EC 6.3.3.2), encoded by SAUSA300_1510.

Genes: SAUSA300_0965, None, SAUSA300_1901, SAUSA300_2076, SAUSA300_0493, SAUSA300_1678, SAUSA300_2561, SAUSA300_1319, SAUSA300_1510